One subsystem of Lactobacillus casei LOCK919 (Tjmoutinho/Lactobacillus), a genome-scale metabolic model of Lacticaseibacillus casei LOCK919: 11 reactions and 7 genes.
The model file names no subsystems; reactions are grouped by the subsystem or pathway that their identifiers have in BiGG, VMH, KEGG or MetaCyc, so a group may be only a fragment of its pathway.

1. CoA:apo-[acyl-carrier-protein] pantetheinephosphotransferase, EC 2.7.8.-, 2.7.8.7
   CoA + apo-ACP <-> Adenosine 3-5-bisphosphate + ACP  (cytosol)
   Genes: 1318635_._3_._peg_._2514

2. ATP:pantothenate 4'-phosphotransferase, EC 2.7.1.33
   ATP + PAN <-> ADP + H+ + 4-phosphopantothenate  (cytosol)
   Genes: 1318635_._3_._peg_._2083 or 1318635_._3_._peg_._2083

3. (R)-4'-Phosphopantothenate:L-cysteine ligase, EC 6.3.2.5
   CTP + L-Cysteine + 4-phosphopantothenate -> PPi + CMP + 2 H+ + (R)-4'-Phosphopantothenoyl-L-cysteine  (cytosol)
   Genes: 1318635_._3_._peg_._1752

4. ATP:pantothenate 4'-phosphotransferase, EC 2.7.1.33
   ATP + N-Pantothenoylcysteine <-> ADP + H+ + (R)-4'-Phosphopantothenoyl-L-cysteine  (cytosol)
   Genes: 1318635_._3_._peg_._2083

5. N-[(R)-4'-Phosphopantothenoyl]-L-cysteine carboxy-lyase, EC 4.1.1.36
   H+ + (R)-4'-Phosphopantothenoyl-L-cysteine -> CO2 + Phosphopantetheine  (cytosol)
   Genes: 1318635_._3_._peg_._1752 and 1318635_._3_._peg_._1752

6. ATP:pantetheine-4'-phosphate adenylyltransferase, EC 2.7.7.3
   ATP + Phosphopantetheine <-> PPi + Dephospho-CoA  (cytosol)
   Genes: 1318635_._3_._peg_._1457

7. ATP:dephospho-CoA 3'-phosphotransferase, EC 2.7.1.24
   ATP + Dephospho-CoA -> ADP + CoA + H+  (cytosol)
   Genes: 1318635_._3_._peg_._1831

8. ATP:pantothenate 4'-phosphotransferase, EC 2.7.1.33, 2.7.1.34
   ATP + Pantetheine <-> ADP + H+ + Phosphopantetheine  (cytosol)
   Genes: 1318635_._3_._peg_._2083

9. (R)-4'-Phosphopantothenate:L-cysteine ligase, EC 6.3.2.5, 6.3.2.51
   ATP + L-Cysteine + 4-phosphopantothenate -> PPi + AMP + 2 H+ + (R)-4'-Phosphopantothenoyl-L-cysteine  (cytosol)
   Genes: 1318635_._3_._peg_._1752

10. (R)-Pantoate:NADP+ 2-oxidoreductase, EC 1.1.1.169
   NADP + Pantoate <-> NADPH + H+ + 2-Dehydropantoate  (cytosol)
   Genes: 1318635_._3_._peg_._1573 or 1318635_._3_._peg_._1573

11. 5,10-Methylenetetrahydrofolate:3-methyl-2-oxobutanoate hydroxymethyltransferase, EC 2.1.2.11
   H2O + 3-Methyl-2-oxobutanoate + 5-10-Methylenetetrahydrofolate <-> Tetrahydrofolate + 2-Dehydropantoate  (cytosol)
   Genes: 1318635_._3_._peg_._1872

Subsystem: Pantothenate and CoA biosynthesis